One subsystem of Recon4_BRCA (SysBioChalmers/EnzymeConstrained_humanModels), a genome-scale metabolic model of Homo sapiens: 28 reactions and 28 genes.

1. HMR_4351, EC 5.3.1.6
   ribose-5-phosphate ⇌ ribulose-5-phosphate  (endoplasmic reticulum)
   Genes: RPIA

2. HMR_4354, EC 5.4.2.2, 5.4.2.7
   ribose-1-phosphate ⇌ ribose-5-phosphate  (cytosol)
   Genes: PGM1 or PGM2

3. HMR_4052, EC 2.7.6.1
   ATP + ribose-5-phosphate → AMP + PRPP  (cytosol)
   Genes: PRPS2 or PRPS1 or PRPS1L1

4. HMR_4350, EC 2.7.1.15
   ADP + ribose-5-phosphate ⇌ ATP + ribose  (cytosol)
   Genes: BABAM2 or RBKS

5. HMR_4841, EC 1.2.1.5
   H+ + NADH + ribose ⇌ NAD+ + ribitol  (cytosol)
   Genes: ALDH3B1 or ALDH3A1 or ALDH3B2 or ALDH1A3

6. HMR_4352, EC 5.3.1.6
   ribose-5-phosphate ⇌ ribulose-5-phosphate  (cytosol)
   Genes: RPIA

7. HMR_4477, EC 5.1.3.1
   D-xylulose-5-phosphate ⇌ ribulose-5-phosphate  (cytosol)
   Genes: RPE

8. Ribulose 5-Phosphate 3-Epimerase, EC 5.1.3.1
   2 ribulose-5-phosphate ⇌ 2 D-xylulose-5-phosphate  (cytosol)
   Genes: RPE
   Evidence: PMID 4382012, 13575411

9. HMR_4404, EC 2.2.1.1
   D-xylulose-5-phosphate + erythrose-4-phosphate ⇌ fructose-6-phosphate + GAP  (cytosol)
   Genes: TKTL1 or TKTL2 or TKT

10. HMR_4565, EC 2.2.1.2
   GAP + sedoheptulose-7-phosphate ⇌ erythrose-4-phosphate + fructose-6-phosphate  (cytosol)
   Genes: TALDO1

11. HMR_4398, EC 4.1.2.4
   2-deoxy-D-ribose-5-phosphate ⇌ acetaldehyde + GAP  (cytosol)
   Genes: DERA

12. HMR_4501, EC 2.2.1.1
   D-xylulose-5-phosphate + ribose-5-phosphate ⇌ GAP + sedoheptulose-7-phosphate  (cytosol)
   Genes: TKTL1 or TKTL2 or TKT

13. HMR_4567, EC 2.7.1.11
   ADP + sedoheptulose-1,7-bisphosphate ⇌ ATP + sedoheptulose-7-phosphate  (cytosol)
   Genes: PFKP or PFKL or PFKM

14. HMR_4568, EC 2.7.1.11
   sedoheptulose-1,7-bisphosphate + UDP ⇌ sedoheptulose-7-phosphate + UTP  (cytosol)
   Genes: PFKP or PFKL or PFKM

15. HMR_4710, EC 5.4.2.7
   2-deoxy-D-ribose-1-phosphate ⇌ 2-deoxy-D-ribose-5-phosphate  (cytosol)
   Genes: PGM2 or ST20

16. HMR_8074, EC 2.7.1.15
   ATP + deoxyribose → 2-deoxy-D-ribose-5-phosphate + ADP  (cytosol)
   Genes: BABAM2 or RBKS

17. Deoxyribokinase, EC 2.7.1.15
   ATP + deoxyribose → 2-deoxy-D-ribose-5-phosphate + ADP + H+  (cytosol)
   Genes: RBKS
   Evidence: PMID 9693094

18. HMR_4304, EC 1.1.1.49
   glucose-6-phosphate + NADP+ → glucono-1,5-lactone-6-phosphate + H+ + NADPH  (endoplasmic reticulum)
   Genes: G6PD

19. HMR_4623, EC 3.1.1.31
   glucono-1,5-lactone-6-phosphate + H2O → 6-phospho-D-gluconate  (endoplasmic reticulum)
   Genes: H6PD or PGLS

20. HMR_4473, EC 1.1.1.44
   6-phospho-D-gluconate + NADP+ → CO2 + H+ + NADPH + ribulose-5-phosphate  (endoplasmic reticulum)
   Genes: PGD

21. HMR_8653, EC 3.1.1.31
   glucono-1,5-lactone-6-phosphate + H+ + NADH ⇌ glucose-6-phosphate + NAD+  (endoplasmic reticulum)
   Genes: H6PD or PGLS

22. HMR_4306, EC 1.1.1.49
   glucono-1,5-lactone-6-phosphate + H+ + NADPH ⇌ glucose-6-phosphate + NADP+  (cytosol)
   Genes: G6PD

23. Glucose 6-Phosphate Dehydrogenase
   3 glucose-6-phosphate + 3 NADP+ → 3 glucono-1,5-lactone-6-phosphate + 3 H+ + 3 NADPH  (cytosol)
   Genes: G6PD
   Evidence: PMID 4382012, 13575411

24. HMR_4625, EC 3.1.1.31
   glucono-1,5-lactone-6-phosphate + H2O → 6-phospho-D-gluconate  (cytosol)
   Genes: H6PD or PGLS

25. HMR_4474, EC 1.1.1.44
   6-phospho-D-gluconate + NADP+ → CO2 + H+ + NADPH + ribulose-5-phosphate  (cytosol)
   Genes: PGD

26. HMR_4476, EC 2.3.1.57
   6-phospho-D-gluconate + ADP ⇌ ATP + D-gluconic acid  (cytosol)
   Genes: SAT1 or SAT2

27. Phosphogluconate Dehydrogenase, EC 1.1.1.44
   3 6-phospho-D-gluconate + 3 NADP+ → 3 CO2 + 3 NADPH + 3 ribulose-5-phosphate  (cytosol)
   Genes: PGD
   Evidence: PMID 4382012, 13575411

28. 6-Phosphogluconolactonase, EC 3.1.1.31
   3 glucono-1,5-lactone-6-phosphate + 3 H2O → 3 6-phospho-D-gluconate + 3 H+  (cytosol)
   Genes: PGLS
   Evidence: PMID 4382012, 13575411

Subsystem: Pentose phosphate pathway